Generated by homology with MetaCyc database (JunGeng/Microbiota-D3): type IV lipoteichoic acid biosynthesis (S. pneumoniae)
Organism: Streptococcus parasanguinis ATCC 15912
7 reactions and 10 genes.

- UDP-alpha-D-glucose + 1,2-Diacyl-sn-glycerol → 1,2-Diacyl-3-O-(alpha-D-glucopyranosyl)-sn-glycerol + H+ + UDP in the system. 1,2-diacylglycerol 3-alpha-glucosyltransferase;alpha-monoglucosyldiacylglycerol synthase (EC 2.4.1.337), encoded by HMPREF0833_RS04475.
- 1,2-Diacyl-3-O-(alpha-D-glucopyranosyl)-sn-glycerol + CPD-19330 → H+ + 3-O-{{[6-O-(choline-phospho)-N-acetyl-alpha-D-galactosaminyl]-(1->3)-[6-O-(choline-phospho)-N-acetyl-beta-D-galactosaminyl]-[6-O-(phosphoribitol)]-beta-D-glucosyl-(1->3)-2-acetamido-4-amino-2,4,6-trideoxy-beta-D-galactosyl}n-(1->3)-alpha-D-glucosyl}-1,2-diacylglycerol- + di-trans,octa-cis-undecaprenyl diphosphate in the system. polyisoprenyl-teichoic acid--peptidoglycan teichoic acid transferase, encoded by HMPREF0833_RS01710 or cpsA or lytR.
- →. type IV teichoic acid flippase, encoded by HMPREF0833_RS06735.
- CDP-choline + GalNAc-GalNAc-(Rib-ol)-P-Glc-AATGal-PP-undecaprenol → CMP + (Chol-P-GalNAc)-GalNAc-(Rib-ol)-P-Glc-AATGal-PP-undecaprenol + H+ in the system. GalNAc-GalNAc-Rbo-P-Glc-AATGal-PP-undecaprenol phosphocholine transferase, encoded by HMPREF0833_RS06770.
- UDP-N-acetyl-alpha-D-galactosamine + (Rib-ol)-P-Glc-AATGal-PP-undecaprenol → GalNAc-(Rib-ol)-P-Glc-AATGal-PP-undecaprenol + H+ + UDP in the system. Rbo-P-Glc-AATGal-PP-undecaprenol N-acetyl-D-galactosamine transferase, encoded by HMPREF0833_RS06415 or HMPREF0833_RS06380.
- D-Ala-DltC + L-1-PHOSPHATIDYL-GLYCEROL → 1-Phosphatidyl-2-O-D-Ala-Glycerol + ACP in the system. D-alanine carrier protein:PG D-alanyltransferase, encoded by dltD.
- ATP + D-alanine + ACP → AMP + D-Ala-DltC + diphosphate in the system. D-alanine--[D-alanyl carrier protein] ligase;D-alanine--[D-alanine carrier protein] ligase (EC 6.2.1.54), encoded by dltA.

Genes: dltD, dltA, HMPREF0833_RS04475, HMPREF0833_RS06735, HMPREF0833_RS01710, cpsA, lytR, HMPREF0833_RS06770, HMPREF0833_RS06415, HMPREF0833_RS06380